Mus musculus (BaloniLab/iMiceBrain): Glutathione metabolism
Organism: Mus musculus
15 reactions and 20 genes.

- 2 Reduced Glutathione + Hydrogen Peroxide => 2 H2O + Glutathione Disulfide (Oxidized Glutathione) in the extracellular. Glutathione peroxidase (EC 1.11.1.9), encoded by Gpx3 or Gpx6 or Gpx7 or Gpx2 or Gpx1.
- H2O + Reduced Glutathione <=> L-Cysteinylglycine + L-Glutamate in the extracellular. Gamma glutamyltransferase (EC 3.4.19.13), encoded by Ggt5 or Ggt1 or Ggt7 or Ggt6 or ((Ggt5 or Ggt1 or Ggt7 or Ggt6) and Ggt1).
- H2O + L-Cysteinylglycine => L-Cysteine + Glycine in the extracellular. Alanyl aminopeptidase (cys-gly) (e) (EC 3.4.11.1, 3.4.11.2, 3.4.11.23, 3.4.13.-, 3.4.13.18), encoded by Anpep.
- 5-L-Glutamyl-L-Alanine [extracellular] => L-Alanine [cytoplasm] + 5-Oxoprolinate [cytoplasm]. Gamma-glutamylcyclotransferase, encoded by Ggct.
- 2 H2O + ATP + 5-Oxoprolinate => ADP + H+ + Orthophosphate + L-Glutamate in the cytoplasm. 5-Oxoproline amidohydrolase (ATP-hydrolysing) (ir) (EC 3.5.2.9), encoded by Oplah.
- ATP + L-Glutamate + L-Cysteine => ADP + H+ + Orthophosphate + Gamma-L-Glutamyl-L-Cysteine in the cytoplasm. Gamma-glutamylcysteine synthetase (EC 6.3.2.2), encoded by Gclc and Gclm.
- ATP + Glycine + Gamma-L-Glutamyl-L-Cysteine => ADP + H+ + Orthophosphate + Reduced Glutathione in the cytoplasm. Glutathione synthetase (EC 6.3.2.3), encoded by Gss.
- Hydrogen Peroxide + 2 Reduced Glutathione => 2 H2O + Glutathione Disulfide (Oxidized Glutathione) in the cytoplasm. Glutathione peridoxase (EC 1.11.1.9), encoded by Prdx2 or Prdx1 or Gpx2 or Gpx1 or Gpx4.
- H+ + NADH + Glutathione Disulfide (Oxidized Glutathione) <=> NAD+ + 2 Reduced Glutathione in the cytoplasm. Glutathione-disulfide reductase (EC 1.8.1.7), encoded by Gsr.
- L-Alanine [cytoplasm] + Reduced Glutathione [cytoplasm] => L-Cysteinylglycine [extracellular] + 5-L-Glutamyl-L-Alanine [extracellular]. G-glutamyltransferase (e), encoded by Ggt1.
- H2O + Reduced Glutathione <=> L-Glutamate + L-Cysteinylglycine in the cytoplasm. Glutathione hydralase (periplasmic) (EC 3.4.19.13), encoded by Ggt5 or Ggt1 or Ggt7 or Ggt6 or ((Ggt5 or Ggt1 or Ggt7 or Ggt6) and Ggt1).
- H2O + L-Cysteinylglycine => L-Cysteine + Glycine in the cytoplasm. Alanyl aminopeptidase (cys-gly) (EC 3.4.11.1, 3.4.11.2, 3.4.11.23, 3.4.13.-, 3.4.13.18), encoded by Anpep.
- Gamma-L-Glutamyl-L-Cysteine => L-Cysteine + 5-Oxoprolinate in the cytoplasm. (5-L-Glutamyl)-L-amino-acid 5-glutamyltransferase (cyclizing) Glutathione metabolism EC:2.3.2.4, encoded by Ggct.
- Hydrogen Peroxide + 2 Reduced Glutathione => 2 H2O + Glutathione Disulfide (Oxidized Glutathione) in the mitochondrion. Glutathione peroxidase  mitochondria (EC 1.11.1.9), encoded by Prdx3 or Gpx4 or Gpx1.
- H+ + NADH + Glutathione Disulfide (Oxidized Glutathione) <=> NAD+ + 2 Reduced Glutathione in the mitochondrion. Glutathione-disulfide reductase, mitochondria (EC 1.8.1.7), encoded by Gsr.

Genes: Anpep, Ggct, Gclc, Gclm, Prdx2, Prdx1, Gpx2, Gpx1, Gpx4, Gpx3, Gpx6, Gpx7, Prdx3, Gss, Ggt1, Oplah, Gsr, Ggt5, Ggt7, Ggt6